Tyrosine, Tryptophan, and Phenylalanine Metabolism in Achromobacter
Subsystem of Ax_model_Jan_17_2025 (sDiegoMart/coralme), a genome-scale metabolic model of Achromobacter. It holds 22 reactions and 47 genes.

- Phosphoenolpyruvate + D-Erythrose 4-phosphate + H2O -> Phosphate + 2-Dehydro-3-deoxy-D-arabino-heptonate 7-phosphate in the cytosol. 3-deoxy-D-arabino-heptulosonate 7-phosphate synthetase (EC 2.5.1.54), encoded by 222.273.peg.1744 or 222.273.peg.3109.
- 2-Dehydro-3-deoxy-D-arabino-heptonate 7-phosphate -> Phosphate + 3-Dehydroquinate in the cytosol. 3-dehydroquinate synthase (EC 4.2.3.4), encoded by 222.273.peg.5966.
- 3-Dehydroquinate -> 3-Dehydroshikimate + H2O in the cytosol. 3-dehydroquinate dehydratase, irreversible (EC 4.2.1.10), encoded by 222.273.peg.665.
- H+ + 3-Dehydroshikimate + NADPH <-> Shikimate + NADP+ in the cytosol. Shikimate dehydrogenase (EC 1.1.1.25, 1.1.1.282), encoded by 222.273.peg.652 or 222.273.peg.652 or 222.273.peg.4278 or 222.273.peg.5577.
- Shikimate + ATP -> H+ + ADP + Shikimate 5-phosphate in the cytosol. Shikimate kinase (EC 2.7.1.71), encoded by 222.273.peg.5967.
- Phosphoenolpyruvate + Shikimate 5-phosphate <-> Phosphate + 5-O-(1-Carboxyvinyl)-3-phosphoshikimate in the cytosol. 3-phosphoshikimate 1-carboxyvinyltransferase (EC 2.5.1.19), encoded by 222.273.peg.1562.
- 5-O-(1-Carboxyvinyl)-3-phosphoshikimate -> Phosphate + Chorismate in the cytosol. Chorismate synthase (EC 4.2.3.5), encoded by 222.273.peg.2143.
- Chorismate + L-Glutamine -> H+ + L-Glutamate + Anthranilate + Pyruvate in the cytosol. Anthranilate synthase (EC 4.1.3.27), encoded by 222.273.peg.399 and (222.273.peg.400 or 222.273.peg.401 or 222.273.peg.402).
- Anthranilate + 5-Phospho-alpha-D-ribose 1-diphosphate -> N-(5-Phospho-D-ribosyl)anthranilate + Diphosphate in the cytosol. Anthranilate phosphoribosyltransferase (EC 2.4.2.18), encoded by 222.273.peg.398.
- N-(5-Phospho-D-ribosyl)anthranilate -> 1-(2-Carboxyphenylamino)-1-deoxy-D-ribulose 5-phosphate in the cytosol. Phosphoribosylanthranilate isomerase (irreversible) (EC 5.3.1.24), encoded by 222.273.peg.2164 or 222.273.peg.2165.
- H+ + 1-(2-Carboxyphenylamino)-1-deoxy-D-ribulose 5-phosphate -> C'-(3-Indolyl)-glycerol 3-phosphate + H2O + CO2 in the cytosol. Indole-3-glycerol-phosphate synthase (EC 4.1.1.48), encoded by 222.273.peg.397.
- C'-(3-Indolyl)-glycerol 3-phosphate -> Glyceraldehyde 3-phosphate + Indole in the cytosol. Tryptophan synthase (indoleglycerol phosphate) (EC 4.1.2.8, 4.2.1.20), encoded by (222.273.peg.3799 or 222.273.peg.1382) and (222.273.peg.1383 or 222.273.peg.3798).
- L-Tryptophan + H2O <-> Ammonium + Indole + Pyruvate in the cytosol. Tryptophanase (L-tryptophan) (EC 4.1.99.1), encoded by 222.273.peg.1615.
- L-Serine + Indole -> L-Tryptophan + H2O in the cytosol. Tryptophan synthase (indole) (EC 4.2.1.122, 4.2.1.20), encoded by (222.273.peg.1382 or 222.273.peg.3799) and (222.273.peg.1383 or 222.273.peg.3798).
- L-Serine + C'-(3-Indolyl)-glycerol 3-phosphate -> Glyceraldehyde 3-phosphate + L-Tryptophan + H2O in the cytosol. Tryptophan synthase (indoleglycerol phosphate) (EC 4.2.1.20), encoded by (222.273.peg.1382 or 222.273.peg.3799) and (222.273.peg.1383 or 222.273.peg.3798).
- 2-Oxoglutarate + L-Phenylalanine <-> Phenylpyruvate + L-Glutamate in the cytosol. Phenylalanine transaminase (EC 2.6.1.1, 2.6.1.5, 2.6.1.57), encoded by 222.273.peg.118 or 222.273.peg.646 or 222.273.peg.1143 or 222.273.peg.2332 or 222.273.peg.2736 or 222.273.peg.2835 or 222.273.peg.2836 or 222.273.peg.3388 or 222.273.peg.3394 or 222.273.peg.3846 or 222.273.peg.4120 or 222.273.peg.4244 or 222.273.peg.4564 or 222.273.peg.4565 or 222.273.peg.5722 or 222.273.peg.6063 or 222.273.peg.1560 or 222.273.peg.3871 or 222.273.peg.219 or 222.273.peg.2106.
- 2-Oxoglutarate + L-Tyrosine <-> 3-(4-Hydroxyphenyl)pyruvate + L-Glutamate in the cytosol. Tyrosine transaminase (EC 2.6.1.1, 2.6.1.5, 2.6.1.57), encoded by 222.273.peg.3871 or 222.273.peg.1114.
- H+ + Prephenate <-> Phenylpyruvate + H2O + CO2 in the cytosol. Prephenate dehydratase (EC 4.2.1.51, 4.2.1.91), encoded by 222.273.peg.3713.
- Chorismate -> Prephenate in the cytosol. Chorismate mutase (EC 5.4.99.5), encoded by 222.273.peg.1559.
- NAD+ + Prephenate -> 3-(4-Hydroxyphenyl)pyruvate + NADH + CO2 in the cytosol. Prephenate dehydrogenase (EC 1.3.1.12), encoded by 222.273.peg.1561.
- NADP+ + Quinate -> 2 H+ + 3-Dehydroquinate + NADPH in the cytosol. Quinate dehydrogenase (NADP), encoded by 222.273.peg.5577.
- NAD+ + Quinate -> 2 H+ + 3-Dehydroquinate + NADH in the cytosol. Quinate dehydrogenase (EC 1.1.1.24, 1.1.1.282), encoded by 222.273.peg.5577.